KBase model GCF_000024225.1: One carbon pool by folate
Organism: Lancefieldella parvula DSM 20469
7 reactions and 5 genes.
The model file names no subsystems; reactions are grouped by the subsystem or pathway that their identifiers have in BiGG, VMH, KEGG or MetaCyc, so a group may be only a fragment of its pathway.

reaction | equation | compartment | EC | gene rule | PMID
5,10-methylenetetrahydrofolate:NADP+ oxidoreductase | NADP + 5-10-Methylenetetrahydrofolate <=> NADPH + 5-10-Methenyltetrahydrofolate | cytosol | 1.5.1.5 | APAR_RS03215 | -
5,10-Methenyltetrahydrofolate 5-hydrolase(decyclizing) | H2O + 5-10-Methenyltetrahydrofolate <=> H+ + 10-Formyltetrahydrofolate | cytosol | 3.5.4.9 | APAR_RS03205 or APAR_RS03215 | -
Formate:tetrahydrofolate ligase (ADP-forming) | ATP + Formate + Tetrahydrofolate <=> ADP + Phosphate + 10-Formyltetrahydrofolate | cytosol | 6.3.4.3 | APAR_RS03205 | -
5-Formiminotetrahydrofolate ammonia-lyase (cyclizing) | NH3 + 5-10-Methenyltetrahydrofolate => 2 H+ + 5-Formiminotetrahydrofolate | cytosol | 4.3.1.4 | APAR_RS03210 | -
5-Formyltetrahydrofolate cyclo-ligase (ADP-forming) | ATP + 5-Formyltetrahydrofolate => ADP + Phosphate + 5-10-Methenyltetrahydrofolate | cytosol | 6.3.3.2 | APAR_RS03380 | -
5,6,7,8-Tetrahydrofolate:NADP+ oxidoreductase | NADP + Tetrahydrofolate <=> NADPH + H+ + Dihydrofolate | cytosol | 1.5.1.3 | APAR_RS03255 | -
Dihydrofolate:NADP+ oxidoreductase | NADP + Dihydrofolate <=> NADPH + H+ + Folate | cytosol | 1.5.1.3 | APAR_RS03255 | -